SRR9220446.asm1 (Gibbons-Lab/2021_microbiome_course_data): Nucleotide Salvage Pathway
Organism: an organism or community that the file does not name
150 reactions and 124 genes.
The model file names no subsystems; reactions are grouped by the subsystem or pathway that their identifiers have in BiGG, VMH, KEGG or MetaCyc, so a group may be only a fragment of its pathway.

- 2',3'-Cyclic UMP + H2O -> 3 UMP + H+ in the periplasm. 2',3'-cyclic-nucleotide phosphodiesterase (UMP) (periplasm) (EC 3.1.4.16), encoded by k141_100_12.
- 3 UMP + H2O -> Phosphate + Uridine in the periplasm. 3'-nucleotidase (UMP) (periplasm) (EC 3.1.3.6), encoded by k141_100_12 or k141_119_165.
- 2',3'-Cyclic CMP + H2O -> 3 CMP + H+ in the periplasm. 2',3'-cyclic-nucleotide phosphodiesterase (CMP) (periplasm) (EC 3.1.4.16), encoded by k141_100_12.
- 3 CMP + H2O -> Cytidine + Phosphate in the periplasm. 3'-nucleotidase (CMP) (periplasm) (EC 3.1.3.6), encoded by k141_100_12 or k141_111_426 or k141_119_165.
- 2',3'-Cyclic AMP + H2O -> 3 AMP + H+ in the periplasm. 2',3'-cyclic-nucleotide phosphodiesterase (AMP) (periplasm) (EC 3.1.4.16), encoded by k141_100_12.
- 3 AMP + H2O -> Adenosine + Phosphate in the periplasm. 3'-nucleotidase (AMP) (periplasm) (EC 3.1.3.6), encoded by k141_100_12 or k141_111_426 or k141_119_165.
- 2',3'-Cyclic GMP + H2O -> Guanosine 3 phosphate + H+ in the periplasm. 2',3'-cyclic-nucleotide phosphodiesterase (GMP) (periplasm) (EC 3.1.4.16), encoded by k141_100_12.
- Guanosine 3 phosphate + H2O -> Guanosine + Phosphate in the periplasm. 3'-nucleotidase (GMP) (periplasm) (EC 3.1.3.6), encoded by k141_100_12 or k141_119_165.
- AMP + ATP <-> 2 ADP in the cytosol. Adenylate kinase (EC 2.7.4.3), encoded by k141_119_73.
- AMP + GTP <-> ADP + GDP in the cytosol. Adentylate kinase (GTP) (EC 2.7.4.10, 2.7.4.4), encoded by k141_119_73.
- ATP -> CAMP + Diphosphate in the cytosol. Adenylate cyclase (EC 4.6.1.1), encoded by k141_61_49 or k141_62_88.
- CAMP + H2O -> AMP + H+ in the cytosol. 3',5'-cyclic-nucleotide phosphodiesterase (EC 3.1.4.17, 3.1.4.53), encoded by k141_111_91 or k141_14_5.
- AMP + H2O -> Adenine + Alpha-D-Ribose 5-phosphate in the cytosol. AMP nucleosidase (EC 3.2.2.4), encoded by k141_64_38.
- Adenine + H2O + H+ -> Hypoxanthine + Ammonium in the cytosol. Adenine deaminase (EC 3.5.4.2), encoded by k141_73_3.
- H2O + Hypoxanthine + NAD+ -> H+ + NADH + Xanthine in the cytosol. Hypoxanthine dehydrogenase (EC 1.17.1.4), encoded by k141_111_274 or k141_111_280 or k141_111_287 or k141_111_289 or (k141_111_275 and k141_111_287) or (k141_111_287 and k141_111_289) or (k141_111_288 and k141_111_289) or (k141_111_288 and k141_121_24) or (k141_111_287 and k141_111_288 and k141_111_289).
- Phosphate + Xanthosine <-> Alpha-D-Ribose 1-phosphate + Xanthine in the cytosol. Purine-nucleoside phosphorylase (Xanthosine) (EC 2.4.2.-, 2.4.2.1), encoded by k141_104_155.
- Adenosine + Phosphate <-> Adenine + Alpha-D-Ribose 1-phosphate in the cytosol. Purine-nucleoside phosphorylase (Adenosine) (EC 2.4.2.1), encoded by k141_104_155.
- Adenine + 5-Phospho-alpha-D-ribose 1-diphosphate -> AMP + Diphosphate in the cytosol. Adenine phosphoribosyltransferase (EC 2.4.2.7, 2.4.2.8), encoded by k141_104_297 or k141_119_78.
- Deoxyadenosine + Phosphate <-> 2-Deoxy-D-ribose 1-phosphate + Adenine in the cytosol. Purine-nucleoside phosphorylase (Deoxyadenosine) (EC 2.4.2.1), encoded by k141_104_155.
- Deoxyuridine + Phosphate <-> 2-Deoxy-D-ribose 1-phosphate + Uracil in the cytosol. Deoxyuridine phosphorylase (EC 2.4.2.1, 2.4.2.2, 2.4.2.3, 2.4.2.4), encoded by k141_104_153 or k141_104_155 or k141_61_18.
- Deoxyguanosine + Phosphate <-> 2-Deoxy-D-ribose 1-phosphate + Guanine in the cytosol. Purine-nucleoside phosphorylase (Deoxyguanosine) (EC 2.4.2.1, 2.4.2.4), encoded by k141_104_155.
- Deoxyinosine + Phosphate <-> 2-Deoxy-D-ribose 1-phosphate + Hypoxanthine in the cytosol. Purine-nucleoside phosphorylase (Deoxyinosine) (EC 2.4.2.1, 2.4.2.4), encoded by k141_104_155.
- Phosphate + Thymidine <-> 2-Deoxy-D-ribose 1-phosphate + Thymine in the cytosol. Thymidine phosphorylase (EC 2.4.2.2, 2.4.2.4), encoded by k141_104_153.
- Hypoxanthine + 5-Phospho-alpha-D-ribose 1-diphosphate -> IMP + Diphosphate in the cytosol. Hypoxanthine phosphoribosyltransferase (Hypoxanthine) (EC 2.4.2.8), encoded by k141_104_297 or k141_121_13.
- H2O + IMP -> Inosine + Phosphate in the cytosol. 5'-nucleotidase (IMP) (EC 3.1.3.5, 3.1.3.99), encoded by k141_111_426 or k141_119_67 or k141_16_75 or k141_19_140.
- H2O + Inosine -> Hypoxanthine + D-Ribose in the cytosol. Inosine hydrolase (EC 3.2.2.1, 3.2.2.2, 3.2.2.8), encoded by k141_104_206 or k141_34_189 or k141_64_192.
- Inosine + Phosphate <-> Hypoxanthine + Alpha-D-Ribose 1-phosphate in the cytosol. Purine-nucleoside phosphorylase (Inosine) (EC 2.4.2.1, 2.4.2.15), encoded by k141_104_155.
- Guanosine + Phosphate <-> Guanine + Alpha-D-Ribose 1-phosphate in the cytosol. Purine-nucleoside phosphorylase (Guanosine) (EC 2.4.2.1, 2.4.2.15), encoded by k141_104_155.
- Guanine + H2O + H+ -> Ammonium + Xanthine in the cytosol. Guanine deaminase (EC 3.5.4.3), encoded by k141_111_272 or k141_113_297.
- H2O + NAD+ + Xanthine -> H+ + NADH + Urate in the cytosol. Xanthine dehydrogenase (EC 1.17.1.4), encoded by k141_111_274 or k141_111_280 or k141_111_287 or k141_121_26 or (k141_111_275 and k141_111_287) or (k141_111_287 and k141_111_289) or (k141_111_288 and k141_111_289) or (k141_111_288 and k141_121_24) or (k141_111_287 and k141_111_288 and k141_111_289).
- 5-Phospho-alpha-D-ribose 1-diphosphate + Xanthine -> Diphosphate + Xanthosine 5'-phosphate in the cytosol. Xanthine phosphoribosyltransferase (EC 2.4.2.22, 2.4.2.8), encoded by k141_104_297 or k141_121_13.
- H2O + Xanthosine 5'-phosphate -> Phosphate + Xanthosine in the cytosol. 5'-nucleotidase (XMP) (EC 3.1.3.5), encoded by k141_100_12 or k141_111_426 or k141_119_67 or k141_16_75.
- H2O + Xanthosine -> D-Ribose + Xanthine in the cytosol. Xanthosine hydrolase (EC 3.2.2.1), encoded by k141_104_206 or k141_34_189 or k141_64_192.
- Guanine + 5-Phospho-alpha-D-ribose 1-diphosphate -> GMP + Diphosphate in the cytosol. Guanine phosphoribosyltransferase (EC 2.4.2.22, 2.4.2.7, 2.4.2.8), encoded by k141_104_297 or k141_119_78 or k141_121_13.
- ATP + GMP <-> ADP + GDP in the cytosol. Guanylate kinase (GMP:ATP) (EC 2.7.4.8), encoded by k141_73_28.
- GMP + H2O -> Guanosine + Phosphate in the cytosol. 5'-nucleotidase (GMP) (EC 3.1.3.5), encoded by k141_100_12 or k141_111_426 or k141_119_67 or k141_16_75 or k141_19_140 or k141_34_176 or k141_34_81.
- ATP + Guanosine -> ADP + GMP + H+ in the cytosol. Guanosine kinase (EC 2.7.1.73), encoded by k141_119_70.
- Phosphate + Uridine <-> Alpha-D-Ribose 1-phosphate + Uracil in the cytosol. Pyrimidine-nucleoside phosphorylase (uracil) (EC 2.4.2.2, 2.4.2.3), encoded by k141_104_153 or k141_61_18.
- 5,6-dihydrouracil + NAD+ <-> H+ + NADH + Uracil in the cytosol. Dihydrouracil dehydrogenase (NAD) (EC 1.3.1.1), encoded by k141_64_176 or k141_64_177 or (k141_64_176 and k141_64_177).
- H+ + NADH + O2 + Uracil -> NAD+ + Ureidoacrylate peracid in the cytosol. Pyrimidine oxygenase, encoded by k141_18_17 or (k141_18_12 and k141_18_17).
- H2O + Ureidoacrylate peracid -> Carbamate + H+ + Peroxyaminoacrylate in the cytosol. Peroxyureidoacrylate hydrolase (EC 3.5.1.110), encoded by k141_18_13.
- Carbamate + 2 H+ -> CO2 + Ammonium in the cytosol. Carbamate deaminase (EC 3.5.1.110, 4.2.1.104), spontaneous (no gene).
- NADH + Peroxyaminoacrylate -> 3-Aminoacrylate + H2O + NAD+ in the cytosol. Peroxyaminoacrylate reductase, encoded by k141_18_14.
- 3-Aminoacrylate + H2O + H+ -> Malonate semialdehyde + Ammonium in the cytosol. 3-aminoacrylate hydrolase (EC 3.5.1.-), encoded by k141_18_15.
- 5-Phospho-alpha-D-ribose 1-diphosphate + Uracil -> Diphosphate + UMP in the cytosol. Uracil phosphoribosyltransferase (EC 2.4.2.9), encoded by k141_113_232.
- H2O + UMP -> Phosphate + Uridine in the cytosol. 5'-nucleotidase (UMP) (EC 3.1.3.5), encoded by k141_100_12 or k141_104_144 or k141_111_426 or k141_119_67 or k141_16_75 or k141_34_176.
- ATP + Uridine -> ADP + H+ + UMP in the cytosol. Uridine kinase  ATPUridine (EC 2.7.1.213, 2.7.1.48), encoded by k141_64_100.
- ATP + UMP <-> ADP + UDP in the cytosol. UMP kinase (EC 2.7.4.14, 2.7.4.22, 2.7.4.4), encoded by k141_104_306 or k141_104_341 or k141_115_43 or (k141_104_341 and k141_115_43).
- GTP + Uridine -> GDP + H+ + UMP in the cytosol. Uridine kinase (GTP:Uridine) (EC 2.7.1.48), encoded by k141_64_100.
- ATP + Inosine -> ADP + H+ + IMP in the cytosol. Insosine kinase (EC 2.7.1.73), encoded by k141_119_70.
- 2 ATP + H+ -> P1,P4-Bis(5'-adenosyl) tetraphosphate + Diphosphate in the cytosol. Ap4A synthetase (EC 2.7.7), encoded by k141_111_265 or k141_122_127.
- P1,P4-Bis(5'-adenosyl) tetraphosphate + H2O -> 2 ADP + 2 H+ in the cytosol. Ap4A hydrolase (EC 3.6.1.41), encoded by k141_104_225.
- ATP + H2O + H+ -> ITP + Ammonium in the cytosol. ATP amine hydrolysis (spontaneous) (EC 3.5.4.17, 3.5.4.18), spontaneous (no gene).
- AMP + ITP <-> ADP + IDP in the cytosol. Adentylate kinase (ITP), encoded by k141_119_73.
- H2O + ITP -> H+ + IDP + Phosphate in the cytosol. Nucleoside-triphosphatase (ITP) (EC 3.6.1.5), encoded by k141_104_170 or k141_122_158.
- H2O + ITP -> H+ + IMP + Diphosphate in the cytosol. Nucleoside triphosphate pyrophosphorylase (itp) (EC 3.6.1.-, 3.6.1.8, 3.6.1.9), encoded by k141_111_195 or k141_111_385.
- Cytosine + H2O + H+ -> Ammonium + Uracil in the cytosol. Cytosine deaminase (EC 3.5.4.1), encoded by k141_113_297 or k141_91_53.
- ATP + CMP <-> ADP + CDP in the cytosol. Cytidylate kinase (CMP) (EC 2.7.4.14, 2.7.4.25), encoded by k141_104_306 or k141_115_43.
- CDP + H2O -> CMP + H+ + Phosphate in the cytosol. CDP phosphohydrolase (EC 3.6.1.5, 3.6.1.6), encoded by k141_73_79.
- ATP + CDP <-> ADP + CTP in the cytosol. Nucleoside-diphosphate kinase (ATP:CDP) (EC 2.7.4.6), encoded by k141_113_256 or k141_119_73 or k141_51_294.
- CTP + H2O -> CDP + H+ + Phosphate in the cytosol. Nucleoside-triphosphatase (CTP) (EC 3.6.1.15, 3.6.1.5), encoded by k141_122_158 or k141_73_53.
- CDP + H+ + Phosphoenolpyruvate -> CTP + Pyruvate in the cytosol. Pyruvate kinase(4) (EC 2.7.1.40), encoded by k141_51_114 or k141_51_294.
- CTP + H2O -> CMP + H+ + Diphosphate in the cytosol. Nucleoside triphosphate pyrophosphorylase (ctp) (EC 3.6.1.65, 3.6.1.8, 3.6.1.9), encoded by k141_111_385 or k141_51_211.
- CTP + Reduced thioredoxin -> DCTP + H2O + Oxidized thioredoxin in the cytosol. Ribonucleoside triphosphate reductase  CTP (EC 1.17.4.2), encoded by k141_104_8 or k141_42_17.
- DCTP + H2O + H+ -> DUTP + Ammonium in the cytosol. DCTP deaminase (EC 3.5.4.13), encoded by k141_64_99.
- DUTP + H2O -> DUMP + H+ + Diphosphate in the cytosol. DUTP diphosphatase (EC 3.6.1.-, 3.6.1.23, 3.6.1.9), encoded by k141_111_385 or k141_113_3 or k141_73_56.
- DUMP + H2O -> Deoxyuridine + Phosphate in the cytosol. 5'-nucleotidase (dUMP) (EC 3.1.3.5, 3.1.3.89), encoded by k141_100_12 or k141_104_144 or k141_111_426 or k141_113_41 or k141_34_81.
- ATP + Deoxyuridine -> ADP + DUMP + H+ in the cytosol. Deoxyuridine kinase (ATP:Deoxyuridine) (EC 2.7.1.145, 2.7.1.21), encoded by k141_22_72.
- DUMP + 5,10-Methylenetetrahydrofolate -> 7,8-Dihydrofolate + DTMP in the cytosol. Thymidylate synthase (EC 2.1.1.45), encoded by k141_111_344.
- ATP + DTMP <-> ADP + DTDP in the cytosol. DTMP kinase (EC 2.7.4.12, 2.7.4.13, 2.7.4.9), encoded by k141_89_72.
- ATP + DTDP <-> ADP + DTTP in the cytosol. Nucleoside-diphosphate kinase (ATP:dTDP) (EC 2.7.4.6), encoded by k141_113_256 or k141_119_73.
- DTTP + H2O -> DTMP + H+ + Diphosphate in the cytosol. Nucleoside triphosphate pyrophosphorylase (dttp) (EC 3.6.1.19, 3.6.1.9), encoded by k141_111_385 or k141_112_26 or k141_113_3.
- DTMP + H2O -> Phosphate + Thymidine in the cytosol. 5'-nucleotidase (dTMP) (EC 3.1.3.35, 3.1.3.5, 3.1.3.89), encoded by k141_100_12 or k141_104_144 or k141_111_426 or k141_113_41 or k141_16_75 or k141_34_81.
- ATP + Thymidine -> ADP + DTMP + H+ in the cytosol. Thymidine kinase (ATP:thymidine) (EC 2.7.1.145, 2.7.1.21), encoded by k141_22_72.
- DTDP + H+ + Phosphoenolpyruvate -> DTTP + Pyruvate in the cytosol. RE2954, encoded by k141_51_114.
- ATP + DUMP <-> ADP + DUDP in the cytosol. Uridylate kinase (dUMP) (EC 2.7.4.13, 2.7.4.4, 2.7.4.9), encoded by k141_104_341 or k141_115_43 or k141_89_72.
- ATP + DUDP <-> ADP + DUTP in the cytosol. Nucleoside-diphosphate kinase (ATP:dUDP) (EC 2.7.4.6), encoded by k141_113_256 or k141_119_73.
- ATP + DCDP <-> ADP + DCTP in the cytosol. Nucleoside-diphosphate kinase (ATP:dCDP) (EC 2.7.4.6), encoded by k141_113_256 or k141_119_73.
- DCTP + H2O -> DCMP + H+ + Diphosphate in the cytosol. Nucleoside triphosphate pyrophosphorylase (dctp) (EC 3.6.1.12, 3.6.1.65, 3.6.1.9), encoded by k141_111_385 or k141_113_3 or k141_51_211.
- ATP + DCMP <-> ADP + DCDP in the cytosol. Cytidylate kinase (dCMP) (EC 2.7.4.13, 2.7.4.14, 2.7.4.25), encoded by k141_115_43.
- DCMP + H2O -> Deoxycytidine + Phosphate in the cytosol. 5'-nucleotidase (dCMP) (EC 3.1.3.5, 3.1.3.89), encoded by k141_100_12 or k141_111_426 or k141_113_41 or k141_16_75 or k141_34_81.
- Deoxycytidine + H2O + H+ -> Deoxyuridine + Ammonium in the cytosol. Deoxycytidine deaminase (EC 3.5.4.5), encoded by k141_64_173.
- CTP + Flavodoxin (reduced) - obsolete -> DCTP + Flavodoxin (oxidized) - obsolete + H2O in the cytosol. Ribonucleoside-triphosphate reductase (CTP) (flavodoxin), encoded by (k141_104_8 and k141_111_260) or (k141_104_8 and k141_34_166) or (k141_104_7 and k141_104_8 and k141_111_260 and k141_16_55) or (k141_104_7 and k141_104_8 and k141_16_55 and k141_34_166).
- CDP + Reduced thioredoxin -> DCDP + H2O + Oxidized thioredoxin in the cytosol. Ribonucleoside-diphosphate reductase (CDP) (EC 1.17.4.1), encoded by k141_42_17 or k141_98_6 or (k141_111_490 and k141_111_491) or (k141_119_47 and k141_64_264) or (k141_42_17 and k141_64_264) or (k141_64_264 and k141_64_265) or (k141_64_264 and k141_98_6) or (k141_111_490 and k141_111_491 and k141_111_492) or (k141_42_17 and k141_64_264 and k141_64_265) or (k141_64_264 and k141_64_265 and k141_98_6).
- CDP + Glutaredoxin (reduced) -> DCDP + Glutaredoxin (oxidized) + H2O in the cytosol. Ribonucleoside-diphosphate reductase (CDP) (glutaredoxin), encoded by k141_51_315 or (k141_111_490 and k141_111_491 and k141_51_315) or (k141_111_490 and k141_111_491 and k141_53_38) or (k141_111_490 and k141_111_491 and k141_73_83) or (k141_111_490 and k141_111_491 and k141_89_37).
- 2 GTP -> Cyclic diguanosine monophosphate + 2 Diphosphate in the cytosol. Diguanylate cyclase, encoded by k141_119_163 or k141_14_4 or k141_22_122 or k141_22_166 or k141_51_178 or k141_51_185 or k141_51_186 or k141_51_22 or k141_54_11 or k141_54_25 or k141_54_32 or k141_54_33 or k141_64_101.
- GTP + 2 H2O -> GMP + 2 H+ + 2 Phosphate in the cytosol. GTP diphosphohydrolase (EC 3.6.1.5), encoded by k141_73_26.
- GTP + H2O + H+ -> Ammonium + XTP in the cytosol. GTP amine hydrolysis (spontaneous), spontaneous (no gene).
- H2O + XTP -> H+ + Diphosphate + Xanthosine 5'-phosphate in the cytosol. Nucleoside triphosphate pyrophosphorylase (xtp) (EC 3.6.1.-, 3.6.1.66), encoded by k141_111_195 or k141_111_385.
- GTP -> 3',5'-Cyclic GMP + Diphosphate in the cytosol. Guanylate cyclase (EC 4.6.1.1, 4.6.1.2), encoded by k141_22_122 or k141_22_166 or k141_29_46.
- 3',5'-Cyclic GMP + H2O -> GMP + H+ in the cytosol. 3',5'-cyclic-nucleotide phosphodiesterase (EC 3.1.4.17, 3.1.4.35), encoded by k141_14_5 or k141_22_122 or k141_64_101 or k141_89_117.
- 5-Phosphoguanylyl(3->5)guanosine + H2O -> 2 GMP + H+ in the cytosol. Linear diguanylate phosphodiesterase, encoded by k141_22_122.
- GDP + H2O -> GMP + H+ + Phosphate in the cytosol. Nucleoside diphosphatase  GDP (EC 3.6.1.42, 3.6.1.5, 3.6.1.6), encoded by k141_73_79 or k141_89_108.
- H2O + UDP -> H+ + Phosphate + UMP in the cytosol. Nucleoside diphosphatase  UDP (EC 3.1.3.2, 3.6.1.5, 3.6.1.6, 3.6.1.9), encoded by k141_73_79.
- ATP + GDP <-> ADP + GTP in the cytosol. Nucleoside-diphosphate kinase (ATP:GDP) (EC 2.7.4.6), encoded by k141_113_256 or k141_119_73 or k141_51_294.
- ATP + UDP <-> ADP + UTP in the cytosol. Nucleoside-diphosphate kinase (ATP:UDP) (EC 2.7.4.6), encoded by k141_113_256 or k141_119_73.
- H2O + UTP -> H+ + Diphosphate + UMP in the cytosol. Nucleoside triphosphate pyrophosphorylase (utp) (EC 3.6.1.8, 3.6.1.9), encoded by k141_111_385 or k141_112_26.
- Reduced thioredoxin + UTP -> DUTP + H2O + Oxidized thioredoxin in the cytosol. Ribonucleoside triphosphate reductase  UTP (EC 1.17.4.2), encoded by k141_104_8 or k141_42_17.
- Flavodoxin (reduced) - obsolete + UTP -> DUTP + Flavodoxin (oxidized) - obsolete + H2O in the cytosol. Ribonucleoside-triphosphate reductase (UTP) (flavodoxin), encoded by (k141_104_8 and k141_111_260) or (k141_104_8 and k141_34_166) or (k141_104_7 and k141_104_8 and k141_111_260 and k141_16_55) or (k141_104_7 and k141_104_8 and k141_16_55 and k141_34_166).
- ATP + H+ + Nicotinate D-ribonucleotide <-> Deamino-NAD+ + Diphosphate in the cytosol. Nicotinate-nucleotide adenylyltransferase (EC 2.7.7.1, 2.7.7.18), encoded by k141_34_201.
- H2O + Xanthosine 5'-phosphate -> Phosphate + Xanthosine in the periplasm. 5'-nucleotidase (XMP) (EC 3.1.3.5), encoded by k141_119_67 or k141_122_50.
- H2O + IMP -> Inosine + Phosphate in the periplasm. 5'-nucleotidase (IMP) (EC 3.1.3.5, 3.1.3.99), encoded by k141_119_67 or k141_122_50.
- DIMP C10H12N4O7P + H2O -> Deoxyinosine + Phosphate in the periplasm. 5'-nucleotidase (dIMP) (periplasm), encoded by k141_119_67 or k141_122_50.
- DUMP + H2O -> Deoxyuridine + Phosphate in the periplasm. 5'-nucleotidase (dUMP) (EC 3.1.3.5, 3.1.3.89), encoded by k141_119_67 or k141_122_50.
- H2O + UMP -> Phosphate + Uridine in the periplasm. 5'-nucleotidase (UMP) (EC 3.1.3.5), encoded by k141_119_165 or k141_119_67 or k141_122_50.
- DCMP + H2O -> Deoxycytidine + Phosphate in the periplasm. 5'-nucleotidase (dCMP) (EC 3.1.3.5, 3.1.3.89), encoded by k141_119_67 or k141_122_50.
- CMP + H2O -> Cytidine + Phosphate in the cytosol. 5'-nucleotidase (CMP) (EC 3.1.3.5, 3.1.3.91), encoded by k141_100_12 or k141_111_426 or k141_119_67 or k141_16_75 or k141_34_176.
- Cytidine + H2O + H+ -> Ammonium + Uridine in the cytosol. Cytidine deaminase (EC 3.5.4.5), encoded by k141_64_173.
- ATP + Cytidine -> ADP + CMP + H+ in the cytosol. ATP:cytidine 5'-phosphotransferase (EC 2.7.1.213, 2.7.1.48), encoded by k141_64_100.
- Cytidine + GTP -> CMP + GDP + H+ in the cytosol. Cytidine kinase (GTP) (EC 2.7.1.213, 2.7.1.48), encoded by k141_64_100.
- CMP + H2O -> Cytidine + Phosphate in the periplasm. 5'-nucleotidase (CMP) (EC 3.1.3.5, 3.1.3.91), encoded by k141_119_165 or k141_119_67 or k141_122_50.
- DTMP + H2O -> Phosphate + Thymidine in the periplasm. 5'-nucleotidase (dTMP) (EC 3.1.3.35, 3.1.3.5, 3.1.3.89), encoded by k141_119_67 or k141_122_50.
- DAMP + H2O -> Deoxyadenosine + Phosphate in the periplasm. 5'-nucleotidase (dAMP) (EC 3.1.3.5, 3.1.3.89), encoded by k141_119_67 or k141_122_50.
- AMP + H2O -> Adenosine + Phosphate in the cytosol. 5'-nucleotidase (AMP) (EC 3.1.3.5), encoded by k141_100_12 or k141_111_426 or k141_119_67 or k141_16_75 or k141_19_140 or k141_34_176 or k141_34_81.
- Adenosine + H2O + H+ -> Inosine + Ammonium in the cytosol. Adenosine deaminase (EC 3.5.4.4), encoded by k141_113_297 or k141_51_347.
- Adenosine + ATP -> ADP + AMP + H+ in the cytosol. Adenosine kinase (EC 2.7.1.20, 2.7.1.74), encoded by k141_113_98 or k141_119_73 or k141_51_199.
- AMP + H2O -> Adenosine + Phosphate in the periplasm. 5'-nucleotidase (AMP) (EC 3.1.3.5), encoded by k141_119_165 or k141_119_67 or k141_122_50.
- DGMP + H2O -> Deoxyguanosine + Phosphate in the periplasm. 5'-nucleotidase (dGMP) (EC 3.1.3.5, 3.1.3.89), encoded by k141_119_67 or k141_122_50.
- GMP + H2O -> Guanosine + Phosphate in the periplasm. 5'-nucleotidase (GMP) (EC 3.1.3.5), encoded by k141_119_165 or k141_119_67 or k141_122_50.
- GTP + H2O -> GDP + H+ + Phosphate in the cytosol. Nucleoside-triphosphatase (GTP) (EC 3.6.1.15, 3.6.1.5, 3.6.5.1, 3.6.5.2, 3.6.5.3, 3.6.5.4, 3.6.5.5, 3.6.5.6), encoded by k141_104_112 or k141_111_236 or k141_111_444 or k141_122_158 or k141_122_167 or k141_19_194 or k141_64_204 or k141_73_102 or (k141_111_195 and k141_19_194 and k141_49_4).
- GTP + H2O -> GDP + H+ + Phosphate in the periplasm. Nucleoside-triphosphatase (GTP) (periplasm) (EC 3.6.1.15, 3.6.1.5, 3.6.5.1, 3.6.5.2, 3.6.5.3, 3.6.5.4, 3.6.5.5, 3.6.5.6), encoded by k141_18_35.
- GTP + H2O -> GMP + H+ + Diphosphate in the cytosol. Nucleoside triphosphate pyrophosphorylase (gtp) (EC 3.6.1.-, 3.6.1.8, 3.6.1.9), encoded by k141_104_273 or k141_111_385 or (k141_111_490 and k141_111_491).
- ATP + H2O -> AMP + H+ + Diphosphate in the cytosol. Nucleoside triphosphate pyrophosphorylase (atp) (EC 3.6.1.8, 3.6.1.9), encoded by k141_111_385 or k141_115_38.
- GTP + H2O -> Guanosine + Inorganic triphosphate in the cytosol. Nucleoside triphosphate tripolyhydrolase, encoded by k141_104_332.
- H+ + Phosphoenolpyruvate + UDP -> Pyruvate + UTP in the cytosol. Pyruvate kinase(2) (EC 2.7.1.40), encoded by k141_51_114 or k141_51_294.
- GDP + H+ + Phosphoenolpyruvate -> GTP + Pyruvate in the cytosol. Pyruvate kinase(3) (EC 2.7.1.40), encoded by k141_51_114 or k141_51_294.
- ADP + Reduced thioredoxin -> DADP + H2O + Oxidized thioredoxin in the cytosol. Ribonucleoside-diphosphate reductase (ADP) (EC 1.17.4.1), encoded by k141_42_17 or k141_98_6 or (k141_111_490 and k141_111_491) or (k141_119_47 and k141_64_264) or (k141_42_17 and k141_64_264) or (k141_64_264 and k141_64_265) or (k141_64_264 and k141_98_6) or (k141_111_490 and k141_111_491 and k141_111_492) or (k141_42_17 and k141_64_264 and k141_64_265) or (k141_64_264 and k141_64_265 and k141_98_6).
- ATP + DAMP <-> ADP + DADP in the cytosol. Deoxyadenylate kinase (EC 2.7.4.11, 2.7.4.13, 2.7.4.3), encoded by k141_119_73.
- ATP + DADP <-> ADP + DATP in the cytosol. Nucleoside-diphosphate kinase (ATP:dADP) (EC 2.7.4.6), encoded by k141_113_256 or k141_119_73.
- DATP + H2O + H+ -> DITP(4-) + Ammonium in the cytosol. DATP amine hydrolysis (spontaneous), spontaneous (no gene).
- DITP(4-) + H2O -> DIDP; 2'-deoxyinosine-5'-diphosphate(3-) + H+ + Phosphate in the cytosol. Nucleoside-triphosphatase (dITP), encoded by k141_104_170 or k141_111_195.
- DITP(4-) + H2O -> DIMP C10H12N4O7P + H+ + Diphosphate in the cytosol. Nucleoside triphosphate pyrophosphorylase (ditp) (EC 3.6.1.-, 3.6.1.66), encoded by k141_111_195 or k141_111_385.
- DIMP C10H12N4O7P + H2O -> Deoxyinosine + Phosphate in the cytosol. 5'-nucleotidase (dIMP), encoded by k141_111_426 or k141_113_41 or k141_19_140 or k141_34_81.
- DATP + H2O -> DAMP + H+ + Diphosphate in the cytosol. Nucleoside triphosphate pyrophosphorylase (datp) (EC 3.6.1.19, 3.6.1.9), encoded by k141_111_385 or k141_51_103.
- DAMP + H2O -> Deoxyadenosine + Phosphate in the cytosol. 5'-nucleotidase (dAMP) (EC 3.1.3.5, 3.1.3.89), encoded by k141_100_12 or k141_111_426 or k141_113_41 or k141_16_75 or k141_34_81.
- Deoxyadenosine + H2O + H+ -> Deoxyinosine + Ammonium in the cytosol. Deoxyadenosine deaminase (EC 3.5.4.4), encoded by k141_113_297 or k141_51_347.
- ADP + Glutaredoxin (reduced) -> DADP + Glutaredoxin (oxidized) + H2O in the cytosol. Ribonucleoside-diphosphate reductase (ADP) (glutaredoxin), encoded by k141_51_315 or (k141_111_490 and k141_111_491 and k141_51_315) or (k141_111_490 and k141_111_491 and k141_53_38) or (k141_111_490 and k141_111_491 and k141_73_83) or (k141_111_490 and k141_111_491 and k141_89_37).
- GDP + Reduced thioredoxin -> DGDP + H2O + Oxidized thioredoxin in the cytosol. Ribonucleoside-diphosphate reductase (GDP) (EC 1.17.4.1), encoded by k141_42_17 or k141_98_6 or (k141_111_490 and k141_111_491) or (k141_119_47 and k141_64_264) or (k141_42_17 and k141_64_264) or (k141_64_264 and k141_64_265) or (k141_64_264 and k141_98_6) or (k141_111_490 and k141_111_491 and k141_111_492) or (k141_42_17 and k141_64_264 and k141_64_265) or (k141_64_264 and k141_64_265 and k141_98_6).
- ATP + DGMP <-> ADP + DGDP in the cytosol. Deoxyguanylate kinase (dGMP:ATP) (EC 2.7.4.12, 2.7.4.13, 2.7.4.8), encoded by k141_73_28.
- ATP + DGDP <-> ADP + DGTP in the cytosol. Nucleoside-diphosphate kinase (ATP:dGDP) (EC 2.7.4.6), encoded by k141_113_256 or k141_119_73.
- DGTP + H2O -> DGMP + H+ + Diphosphate in the cytosol. Nucleoside triphosphate pyrophosphorylase (dgtp) (EC 3.6.1.-, 3.6.1.19, 3.6.1.9), encoded by k141_104_273 or k141_111_385.
- DGMP + H2O -> Deoxyguanosine + Phosphate in the cytosol. 5'-nucleotidase (dGMP) (EC 3.1.3.5, 3.1.3.89), encoded by k141_100_12 or k141_111_426 or k141_113_41 or k141_16_75 or k141_19_140 or k141_34_81.
- DGTP + H2O -> Deoxyguanosine + Inorganic triphosphate in the cytosol. Nucleoside triphosphate tripolyhydrolase (EC 3.1.5.1), encoded by k141_104_332.
- GDP + Glutaredoxin (reduced) -> DGDP + Glutaredoxin (oxidized) + H2O in the cytosol. Ribonucleoside-diphosphate reductase (GDP) (glutaredoxin), encoded by k141_51_315 or (k141_111_490 and k141_111_491 and k141_51_315) or (k141_111_490 and k141_111_491 and k141_53_38) or (k141_111_490 and k141_111_491 and k141_73_83) or (k141_111_490 and k141_111_491 and k141_89_37).
- Reduced thioredoxin + UDP -> DUDP + H2O + Oxidized thioredoxin in the cytosol. Ribonucleoside-diphosphate reductase (UDP) (EC 1.17.4.1), encoded by k141_111_385 or k141_42_17 or k141_98_6 or (k141_111_490 and k141_111_491) or (k141_119_47 and k141_64_264) or (k141_42_17 and k141_64_264) or (k141_64_264 and k141_64_265) or (k141_64_264 and k141_98_6) or (k141_111_490 and k141_111_491 and k141_111_492) or (k141_42_17 and k141_64_264 and k141_64_265) or (k141_64_264 and k141_64_265 and k141_98_6).
- Glutaredoxin (reduced) + UDP -> DUDP + Glutaredoxin (oxidized) + H2O in the cytosol. Ribonucleoside-diphosphate reductase (UDP) (glutaredoxin), encoded by k141_51_315 or (k141_111_490 and k141_111_491 and k141_51_315) or (k141_111_490 and k141_111_491 and k141_53_38) or (k141_111_490 and k141_111_491 and k141_73_83) or (k141_111_490 and k141_111_491 and k141_89_37).
- ATP + Reduced thioredoxin -> DATP + H2O + Oxidized thioredoxin in the cytosol. Ribonucleoside triphosphate reductase  ATP (EC 1.17.4.2), encoded by k141_104_8 or k141_42_17.
- ATP + Flavodoxin (reduced) - obsolete -> DATP + Flavodoxin (oxidized) - obsolete + H2O in the cytosol. Ribonucleoside-triphosphate reductase (ATP) (flavodoxin), encoded by (k141_104_8 and k141_111_260) or (k141_104_8 and k141_34_166) or (k141_104_7 and k141_104_8 and k141_111_260 and k141_16_55) or (k141_104_7 and k141_104_8 and k141_16_55 and k141_34_166).
- GTP + Reduced thioredoxin -> DGTP + H2O + Oxidized thioredoxin in the cytosol. Ribonucleoside triphosphate reductase  GTP (EC 1.17.4.2), encoded by k141_104_8 or k141_42_17.
- Flavodoxin (reduced) - obsolete + GTP -> DGTP + Flavodoxin (oxidized) - obsolete + H2O in the cytosol. Ribonucleoside-triphosphate reductase (GTP) (flavodoxin), encoded by (k141_104_8 and k141_111_260) or (k141_104_8 and k141_34_166) or (k141_104_7 and k141_104_8 and k141_111_260 and k141_16_55) or (k141_104_7 and k141_104_8 and k141_16_55 and k141_34_166).